One subsystem of NT5020 (franciscozorrilla/melanie_screen_GEMs), a genome-scale metabolic model of an organism or community that the file does not name: 135 reactions and 29 genes.
The model file names no subsystems; reactions are grouped by the subsystem or pathway that their identifiers have in BiGG, VMH, KEGG or MetaCyc, so a group may be only a fragment of its pathway.

reaction | equation | compartment | EC | gene rule | PMID
3-oxoacyl-[acyl-carrier-protein] reductase (n-C4:0) | Acetoacetyl-ACP + H+ + Nicotinamide adenine dinucleotide phosphate - reduced <-> (3R)-3-Hydroxyacyl-[acyl-carrier protein] + Nicotinamide adenine dinucleotide phosphate | cytosol | 1.1.1.100 | NC_014371_1_339 | -
3-hydroxyacyl-[acyl-carrier-protein] dehydratase (n-C4:0) | (3R)-3-Hydroxyacyl-[acyl-carrier protein] -> But-2-enoyl-[acyl-carrier protein] + H2O | cytosol | 4.2.1.58 | - | -
Enoyl-[acyl-carrier-protein] reductase (NADH) (n-C4:0) | But-2-enoyl-[acyl-carrier protein] + H+ + Nicotinamide adenine dinucleotide - reduced -> Butyryl-ACP (n-C4:0ACP) + Nicotinamide adenine dinucleotide | cytosol | 2.3.1.- | NC_014370_1_1267 | -
3-oxoacyl-[acyl-carrier-protein] synthase (n-C6:0) | Butyryl-ACP (n-C4:0ACP) + H+ + Malonyl-[acyl-carrier protein] -> 3-Oxohexanoyl-[acyl-carrier protein] + Acyl carrier protein + CO2 | cytosol | 2.3.1.86 | NC_014370_1_1204 or NC_014370_1_4 | -
3-oxoacyl-[acyl-carrier-protein] reductase (n-C6:0) | 3-Oxohexanoyl-[acyl-carrier protein] + H+ + Nicotinamide adenine dinucleotide phosphate - reduced <-> (R)-3-Hydroxyhexanoyl-[acyl-carrier protein] + Nicotinamide adenine dinucleotide phosphate | cytosol | 2.3.1.86 | NC_014371_1_339 | -
3-hydroxyacyl-[acyl-carrier-protein] dehydratase (n-C6:0) | (R)-3-Hydroxyhexanoyl-[acyl-carrier protein] -> H2O + Trans-Hex-2-enoyl-[acyl-carrier protein] | cytosol | 4.2.1.59 | - | -
Enoyl-[acyl-carrier-protein] reductase (NADH) (n-C6:0) | H+ + Nicotinamide adenine dinucleotide - reduced + Trans-Hex-2-enoyl-[acyl-carrier protein] -> Hexanoyl-ACP (n-C6:0ACP) + Nicotinamide adenine dinucleotide | cytosol | 2.3.1.- | NC_014370_1_1267 | -
3-oxoacyl-[acyl-carrier-protein] synthase (n-C8:0) | H+ + Hexanoyl-ACP (n-C6:0ACP) + Malonyl-[acyl-carrier protein] -> 3-Oxooctanoyl-[acyl-carrier protein] + Acyl carrier protein + CO2 | cytosol | 2.3.1.86 | NC_014370_1_1204 or NC_014370_1_4 | -
3-oxoacyl-[acyl-carrier-protein] reductase (n-C8:0) | 3-Oxooctanoyl-[acyl-carrier protein] + H+ + Nicotinamide adenine dinucleotide phosphate - reduced <-> (R)-3-Hydroxyoctanoyl-[acyl-carrier protein] + Nicotinamide adenine dinucleotide phosphate | cytosol | 2.3.1.86 | NC_014371_1_339 | -
3-hydroxyacyl-[acyl-carrier-protein] dehydratase (n-C8:0) | (R)-3-Hydroxyoctanoyl-[acyl-carrier protein] -> H2O + Trans-Oct-2-enoyl-[acyl-carrier protein] | cytosol | 4.2.1.59 | - | -
Enoyl-[acyl-carrier-protein] reductase (NADH) (n-C8:0) | H+ + Nicotinamide adenine dinucleotide - reduced + Trans-Oct-2-enoyl-[acyl-carrier protein] -> Nicotinamide adenine dinucleotide + Octanoyl-ACP (n-C8:0ACP) | cytosol | 2.3.1.- | NC_014370_1_1267 | -
3-oxoacyl-[acyl-carrier-protein] synthase (n-C10:0) | H+ + Malonyl-[acyl-carrier protein] + Octanoyl-ACP (n-C8:0ACP) -> 3-Oxodecanoyl-[acyl-carrier protein] + Acyl carrier protein + CO2 | cytosol | 2.3.1.86 | NC_014370_1_1204 or NC_014370_1_4 | -
3-oxoacyl-[acyl-carrier-protein] reductase (n-C10:0) | 3-Oxodecanoyl-[acyl-carrier protein] + H+ + Nicotinamide adenine dinucleotide phosphate - reduced <-> (R)-3-Hydroxydecanoyl-[acyl-carrier protein] + Nicotinamide adenine dinucleotide phosphate | cytosol | 2.3.1.86 | NC_014371_1_339 | -
3-hydroxyacyl-[acyl-carrier-protein] dehydratase (n-C10:0) | (R)-3-Hydroxydecanoyl-[acyl-carrier protein] -> H2O + Trans-Dec-2-enoyl-[acyl-carrier protein] | cytosol | 4.2.1.59 | - | -
Enoyl-[acyl-carrier-protein] reductase (NADH) (n-C10:0) | H+ + Nicotinamide adenine dinucleotide - reduced + Trans-Dec-2-enoyl-[acyl-carrier protein] -> Decanoyl-ACP (n-C10:0ACP) + Nicotinamide adenine dinucleotide | cytosol | 2.3.1.- | NC_014370_1_1267 | -
3-oxoacyl-[acyl-carrier-protein] synthase (n-C12:0) | Decanoyl-ACP (n-C10:0ACP) + H+ + Malonyl-[acyl-carrier protein] -> 3-Oxododecanoyl-[acyl-carrier protein] + Acyl carrier protein + CO2 | cytosol | 2.3.1.86 | NC_014370_1_1204 or NC_014370_1_4 | -
3-oxoacyl-[acyl-carrier-protein] reductase (n-C12:0) | 3-Oxododecanoyl-[acyl-carrier protein] + H+ + Nicotinamide adenine dinucleotide phosphate - reduced <-> (R)-3-Hydroxydodecanoyl-[acyl-carrier protein] + Nicotinamide adenine dinucleotide phosphate | cytosol | 2.3.1.86 | NC_014371_1_339 | -
3-hydroxyacyl-[acyl-carrier-protein] dehydratase (n-C12:0) | (R)-3-Hydroxydodecanoyl-[acyl-carrier protein] -> H2O + Trans-Dodec-2-enoyl-[acyl-carrier protein] | cytosol | 4.2.1.59 | - | -
Enoyl-[acyl-carrier-protein] reductase (NADH) (n-C12:0) | H+ + Nicotinamide adenine dinucleotide - reduced + Trans-Dodec-2-enoyl-[acyl-carrier protein] -> Dodecanoyl-ACP (n-C12:0ACP) + Nicotinamide adenine dinucleotide | cytosol | 2.3.1.- | NC_014370_1_1267 | -
3-oxoacyl-[acyl-carrier-protein] synthase (n-C14:0) | Dodecanoyl-ACP (n-C12:0ACP) + H+ + Malonyl-[acyl-carrier protein] -> 3-Oxotetradecanoyl-[acyl-carrier protein] + Acyl carrier protein + CO2 | cytosol | 2.3.1.86 | NC_014370_1_1204 or NC_014370_1_4 | -
3-oxoacyl-[acyl-carrier-protein] reductase (n-C14:0) | 3-Oxotetradecanoyl-[acyl-carrier protein] + H+ + Nicotinamide adenine dinucleotide phosphate - reduced <-> (R)-3-Hydroxytetradecanoyl-[acyl-carrier protein] + Nicotinamide adenine dinucleotide phosphate | cytosol | 2.3.1.86 | NC_014371_1_339 | -
3-hydroxyacyl-[acyl-carrier-protein] dehydratase (n-C14:0) | (R)-3-Hydroxytetradecanoyl-[acyl-carrier protein] -> H2O + Trans-Tetradec-2-enoyl-[acyl-carrier protein] | cytosol | 4.2.1.59 | - | -
Enoyl-[acyl-carrier-protein] reductase (NADH) (n-C14:0) | H+ + Nicotinamide adenine dinucleotide - reduced + Trans-Tetradec-2-enoyl-[acyl-carrier protein] -> Myristoyl-ACP (n-C14:0ACP) + Nicotinamide adenine dinucleotide | cytosol | 2.3.1.- | NC_014370_1_1267 | -
3-oxoacyl-[acyl-carrier-protein] synthase (n-C16:0) | H+ + Malonyl-[acyl-carrier protein] + Myristoyl-ACP (n-C14:0ACP) -> 3-Oxohexadecanoyl-[acyl-carrier protein] + Acyl carrier protein + CO2 | cytosol | 2.3.1.86 | NC_014370_1_1204 or NC_014370_1_4 | -
3-oxoacyl-[acyl-carrier-protein] reductase (n-C16:0) | 3-Oxohexadecanoyl-[acyl-carrier protein] + H+ + Nicotinamide adenine dinucleotide phosphate - reduced <-> R-3-hydroxypalmitoyl-[acyl-carrier protein] + Nicotinamide adenine dinucleotide phosphate | cytosol | 2.3.1.86 | NC_014371_1_339 | -
3-hydroxyacyl-[acyl-carrier-protein] dehydratase (n-C16:0) | R-3-hydroxypalmitoyl-[acyl-carrier protein] -> H2O + Trans-Hexadec-2-enoyl-[acyl-carrier protein] | cytosol | 4.2.1.59 | - | -
Enoyl-[acyl-carrier-protein] reductase (NADH) (n-C16:0) | H+ + Nicotinamide adenine dinucleotide - reduced + Trans-Hexadec-2-enoyl-[acyl-carrier protein] -> Nicotinamide adenine dinucleotide + Palmitoyl-ACP (n-C16:0ACP) | cytosol | 1.3.1.9 | NC_014370_1_1267 | -
3-oxoacyl-[acyl-carrier-protein] synthase (n-C18:0) | H+ + Malonyl-[acyl-carrier protein] + Palmitoyl-ACP (n-C16:0ACP) -> 3-Oxooctadecanoyl-[acyl-carrier protein] + Acyl carrier protein + CO2 | cytosol | 2.3.1.41 | NC_014370_1_1204 or NC_014370_1_4 | -
3-oxoacyl-[acyl-carrier-protein] reductase (n-C18:0) | 3-Oxooctadecanoyl-[acyl-carrier protein] + H+ + Nicotinamide adenine dinucleotide phosphate - reduced <-> (R)-3-Hydroxyoctadecanoyl-[acyl-carrier protein] + Nicotinamide adenine dinucleotide phosphate | cytosol | 1.1.1.100 | NC_014371_1_339 | -
3-hydroxyacyl-[acyl-carrier-protein] dehydratase (n-C18:0) | (R)-3-Hydroxyoctadecanoyl-[acyl-carrier protein] -> H2O + Trans-octadec-2-enoyl-[acyl-carrier protein] | cytosol | 4.2.1.61 | - | -
Enoyl-[acyl-carrier-protein] reductase (NADH) (n-C18:0) | H+ + Nicotinamide adenine dinucleotide - reduced + Trans-octadec-2-enoyl-[acyl-carrier protein] -> Nicotinamide adenine dinucleotide + Octadecanoyl-ACP (n-C18:0ACP) | cytosol | 1.3.1.9 | NC_014370_1_1267 | -
Enoyl-[acyl-carrier-protein] reductase (NADPH) (n-C18:0) | H+ + Nicotinamide adenine dinucleotide phosphate - reduced + Trans-octadec-2-enoyl-[acyl-carrier protein] -> Nicotinamide adenine dinucleotide phosphate + Octadecanoyl-ACP (n-C18:0ACP) | cytosol | 1.3.1.10 | NC_014370_1_1267 | -
Acyl-[acyl-carrier-protein] synthetase (n-C14:0) | Acyl carrier protein + ATP + Tetradecanoate (n-C14:0) -> AMP + Myristoyl-ACP (n-C14:0ACP) + Diphosphate | cytosol | 6.2.1.20 | NC_014370_1_5 or NC_014371_1_300 | -
Acyl-[acyl-carrier-protein] synthetase  (n-C14:1) | Acyl carrier protein + ATP + Tetradecenoate (n-C14:1) -> AMP + Diphosphate + Cis-tetradec-7-enoyl-[acyl-carrier protein] (n-C14:1) | cytosol | 6.2.1.20 | NC_014370_1_5 or NC_014371_1_300 | -
3-oxoacyl-[acyl-carrier-protein] synthase (n-C16:1) | H+ + Malonyl-[acyl-carrier protein] + Cis-tetradec-7-enoyl-[acyl-carrier protein] (n-C14:1) -> 3-oxo-cis-palm-9-eoyl-[acyl-carrier protein] + Acyl carrier protein + CO2 | cytosol | 2.3.1.41 | NC_014370_1_1204 or NC_014370_1_4 | -
3-oxoacyl-[acyl-carrier-protein] reductase (n-C16:1) | 3-oxo-cis-palm-9-eoyl-[acyl-carrier protein] + H+ + Nicotinamide adenine dinucleotide phosphate - reduced -> (R)-3-hydroxy-cis-palm-9-eoyl-[acyl-carrier protein] + Nicotinamide adenine dinucleotide phosphate | cytosol | 1.1.1.100 | NC_014371_1_339 | -
3-hydroxyacyl-[acyl-carrier-protein] dehydratase (n-C16:1) | (R)-3-hydroxy-cis-palm-9-eoyl-[acyl-carrier protein] -> H2O + Trans-3-cis-9-palmitoleoyl-[acyl-carrier protein] | cytosol | 4.2.1.61 | - | -
Enoyl-[acyl-carrier-protein] reductase (NADH) (n-C16:1) | H+ + Nicotinamide adenine dinucleotide - reduced + Trans-3-cis-9-palmitoleoyl-[acyl-carrier protein] -> Cis-hexadec-9-enoyl-[acyl-carrier protein] (n-C16:1) + Nicotinamide adenine dinucleotide | cytosol | 1.3.1.9 | NC_014370_1_1267 | -
3-oxoacyl-[acyl-carrier-protein] synthase (n-C18:1) | H+ + Cis-hexadec-9-enoyl-[acyl-carrier protein] (n-C16:1) + Malonyl-[acyl-carrier protein] -> 3-oxo-cis-vacc-11-enoyl-[acyl-carrier protein] + Acyl carrier protein + CO2 | cytosol | 2.3.1.179 | NC_014370_1_1204 or NC_014370_1_4 | -
3-oxoacyl-[acyl-carrier-protein] reductase (n-C18:1) | 3-oxo-cis-vacc-11-enoyl-[acyl-carrier protein] + H+ + Nicotinamide adenine dinucleotide phosphate - reduced -> (R)-3-hydroxy-cis-vacc-11-enoyl-[acyl-carrier protein] + Nicotinamide adenine dinucleotide phosphate | cytosol | 1.1.1.100 | NC_014371_1_339 | -
3-hydroxyacyl-[acyl-carrier-protein] dehydratase (n-C18:1) | (R)-3-hydroxy-cis-vacc-11-enoyl-[acyl-carrier protein] -> H2O + Trans-3-cis-11-vacceoyl-[acyl-carrier protein] | cytosol | 4.2.1.61 | - | -
Enoyl-[acyl-carrier-protein] reductase (NADH) (n-C18:1) | H+ + Nicotinamide adenine dinucleotide - reduced + Trans-3-cis-11-vacceoyl-[acyl-carrier protein] -> Nicotinamide adenine dinucleotide + Cis-octadec-11-enoyl-[acyl-carrier protein] (n-C18:1) | cytosol | 1.3.1.9 | NC_014370_1_1267 | -
Enoyl-[acyl-carrier-protein] reductase (NADPH) (n-C18:1) | H+ + Nicotinamide adenine dinucleotide phosphate - reduced + Trans-3-cis-11-vacceoyl-[acyl-carrier protein] -> Nicotinamide adenine dinucleotide phosphate + Cis-octadec-11-enoyl-[acyl-carrier protein] (n-C18:1) | cytosol | 1.3.1.10 | NC_014370_1_1267 | -
Acyl-[acyl-carrier-protein] synthetase  (n-C16:0) | Acyl carrier protein + ATP + Hexadecanoate (n-C16:0) -> AMP + Palmitoyl-ACP (n-C16:0ACP) + Diphosphate | cytosol | 6.2.1.20 | NC_014370_1_5 or NC_014371_1_300 | -
Acyl-[acyl-carrier-protein] synthetase  (n-C16:1) | Acyl carrier protein + ATP + Hexadecenoate (n-C16:1) -> AMP + Cis-hexadec-9-enoyl-[acyl-carrier protein] (n-C16:1) + Diphosphate | cytosol | - | NC_014370_1_5 or NC_014371_1_300 | -
Acyl-[acyl-carrier-protein] synthetase  (n-C18:1) | Acyl carrier protein + ATP + Octadecenoate (n-C18:1) -> AMP + Cis-octadec-11-enoyl-[acyl-carrier protein] (n-C18:1) + Diphosphate | cytosol | - | NC_014370_1_5 or NC_014371_1_300 | -
Acyl-[acyl-carrier-protein] synthetase  (n-C18:0) | Acyl carrier protein + ATP + Octadecanoate (n-C18:0) -> AMP + Octadecanoyl-ACP (n-C18:0ACP) + Diphosphate | cytosol | 6.2.1.20 | NC_014370_1_5 or NC_014371_1_300 | -
Acyl-[acyl-carrier-protein] synthetase  (n-C12:0) | Acyl carrier protein + ATP + Dodecanoate (n-C12:0) -> AMP + Dodecanoyl-ACP (n-C12:0ACP) + Diphosphate | cytosol | 6.2.1. | NC_014370_1_5 or NC_014371_1_300 | -
Fatty-acyl-ACP hydrolase | Dodecanoyl-ACP (n-C12:0ACP) + H2O -> Acyl carrier protein + Dodecanoate (n-C12:0) + H+ | cytosol | 3.1.2.21 | - | -
Acyl-[acyl-carrier-protein] synthetase  (n-C10:0) | Acyl carrier protein + ATP + Decanoate (n-C10:0) -> AMP + Decanoyl-ACP (n-C10:0ACP) + Diphosphate | cytosol | 6.2.1.20 | NC_014370_1_5 or NC_014371_1_300 | -
Fatty-acyl-ACP hydrolase | Decanoyl-ACP (n-C10:0ACP) + H2O -> Acyl carrier protein + Decanoate (n-C10:0) + H+ | cytosol | 3.1.2.21 | - | -
Acyl-[acyl-carrier-protein] synthetase  (n-C8:0) | Acyl carrier protein + ATP + Octanoate (n-C8:0) -> AMP + Octanoyl-ACP (n-C8:0ACP) + Diphosphate | cytosol | 6.2.1. | NC_014370_1_5 or NC_014371_1_300 | -
Fatty-acyl-ACP hydrolase | H2O + Octanoyl-ACP (n-C8:0ACP) -> Acyl carrier protein + H+ + Octanoate (n-C8:0) | cytosol | 3.1.2.21 | - | -
Enoyl-[acyl-carrier-protein] reductase (NADPH) (n-C16:1) | H+ + Nicotinamide adenine dinucleotide phosphate - reduced + Trans-3-cis-9-palmitoleoyl-[acyl-carrier protein] -> Cis-hexadec-9-enoyl-[acyl-carrier protein] (n-C16:1) + Nicotinamide adenine dinucleotide phosphate | cytosol | 1.3.1.10 | NC_014370_1_1267 | -
Fatty-acyl-ACP hydrolase | H2O + Cis-tetradec-7-enoyl-[acyl-carrier protein] (n-C14:1) -> Acyl carrier protein + H+ + Tetradecenoate (n-C14:1) | cytosol | 3.1.2.14 | - | -
Enoyl-[acyl-carrier-protein] reductase (NADPH) (n-C16:0) | H+ + Nicotinamide adenine dinucleotide phosphate - reduced + Trans-Hexadec-2-enoyl-[acyl-carrier protein] -> Nicotinamide adenine dinucleotide phosphate + Palmitoyl-ACP (n-C16:0ACP) | cytosol | 1.3.1.10 | NC_014370_1_1267 | -
Enoyl-[acyl-carrier-protein] reductase (NADPH) (n-C14:0) | H+ + Nicotinamide adenine dinucleotide phosphate - reduced + Trans-Tetradec-2-enoyl-[acyl-carrier protein] -> Myristoyl-ACP (n-C14:0ACP) + Nicotinamide adenine dinucleotide phosphate | cytosol | 2.3.1.86 | NC_014370_1_1267 | -
Enoyl-[acyl-carrier-protein] reductase (NADPH) (n-C12:0) | H+ + Nicotinamide adenine dinucleotide phosphate - reduced + Trans-Dodec-2-enoyl-[acyl-carrier protein] -> Dodecanoyl-ACP (n-C12:0ACP) + Nicotinamide adenine dinucleotide phosphate | cytosol | 2.3.1.86 | NC_014370_1_1267 | -
Enoyl-[acyl-carrier-protein] reductase (NADPH) (n-C10:0) | H+ + Nicotinamide adenine dinucleotide phosphate - reduced + Trans-Dec-2-enoyl-[acyl-carrier protein] -> Decanoyl-ACP (n-C10:0ACP) + Nicotinamide adenine dinucleotide phosphate | cytosol | 2.3.1.86 | NC_014370_1_1267 | -
Trans-2-decenoyl-ACP isomerase | Trans-Dec-2-enoyl-[acyl-carrier protein] <-> Cis-dec-3-enoyl-[acyl-carrier protein] (n-C10:1) | cytosol | - | - | -
3-oxoacyl-[acyl-carrier-protein] synthase (n-C12:1) | Cis-dec-3-enoyl-[acyl-carrier protein] (n-C10:1) + H+ + Malonyl-[acyl-carrier protein] -> 3-oxo-cis-dodec-5-enoyl-[acyl-carrier protein] + Acyl carrier protein + CO2 | cytosol | 2.3.1.41 | NC_014370_1_1204 or NC_014370_1_4 | -
3-oxoacyl-[acyl-carrier-protein] reductase (n-C12:1) | 3-oxo-cis-dodec-5-enoyl-[acyl-carrier protein] + H+ + Nicotinamide adenine dinucleotide phosphate - reduced -> (R)-3-hydroxy-cis-dodec-5-enoyl-[acyl-carrier protein] + Nicotinamide adenine dinucleotide phosphate | cytosol | 1.1.1.100 | NC_014371_1_339 | -
3-hydroxyacyl-[acyl-carrier-protein] dehydratase (n-C12:1) | (R)-3-hydroxy-cis-dodec-5-enoyl-[acyl-carrier protein] -> H2O + Trans-3-cis-5-dodecenoyl-[acyl-carrier protein] | cytosol | 4.2.1.61 | - | -
Enoyl-[acyl-carrier-protein] reductase (NADH) (n-C12:1) | H+ + Nicotinamide adenine dinucleotide - reduced + Trans-3-cis-5-dodecenoyl-[acyl-carrier protein] -> Cis-dodec-5-enoyl-[acyl-carrier protein] (n-C12:1) + Nicotinamide adenine dinucleotide | cytosol | 1.3.1.9 | NC_014370_1_1267 | -
3-oxoacyl-[acyl-carrier-protein] synthase (n-C14:1) | Cis-dodec-5-enoyl-[acyl-carrier protein] (n-C12:1) + H+ + Malonyl-[acyl-carrier protein] -> 3-oxo-cis-myristol-7-eoyl-[acyl-carrier protein] + Acyl carrier protein + CO2 | cytosol | 2.3.1.41 | NC_014370_1_1204 or NC_014370_1_4 | -
3-oxoacyl-[acyl-carrier-protein] reductase (n-C14:1) | 3-oxo-cis-myristol-7-eoyl-[acyl-carrier protein] + H+ + Nicotinamide adenine dinucleotide phosphate - reduced -> (R)-3-hydroxy-cis-myristol-7-eoyl-[acyl-carrier protein] + Nicotinamide adenine dinucleotide phosphate | cytosol | 1.1.1.100 | NC_014371_1_339 | -
3-hydroxyacyl-[acyl-carrier-protein] dehydratase (n-C14:1) | (R)-3-hydroxy-cis-myristol-7-eoyl-[acyl-carrier protein] -> H2O + Trans-3-cis-7-myristoleoyl-[acyl-carrier protein] | cytosol | 4.2.1.61 | - | -
Enoyl-[acyl-carrier-protein] reductase (NADH) (n-C14:1) | H+ + Nicotinamide adenine dinucleotide - reduced + Trans-3-cis-7-myristoleoyl-[acyl-carrier protein] -> Nicotinamide adenine dinucleotide + Cis-tetradec-7-enoyl-[acyl-carrier protein] (n-C14:1) | cytosol | 1.3.1.9 | NC_014370_1_1267 | -
Enoyl-[acyl-carrier-protein] reductase (NADPH) (n-C14:1) | H+ + Nicotinamide adenine dinucleotide phosphate - reduced + Trans-3-cis-7-myristoleoyl-[acyl-carrier protein] -> Nicotinamide adenine dinucleotide phosphate + Cis-tetradec-7-enoyl-[acyl-carrier protein] (n-C14:1) | cytosol | 1.3.1.10 | NC_014370_1_1267 | -
Enoyl-[acyl-carrier-protein] reductase (NADPH) (n-C12:1) | H+ + Nicotinamide adenine dinucleotide phosphate - reduced + Trans-3-cis-5-dodecenoyl-[acyl-carrier protein] -> Cis-dodec-5-enoyl-[acyl-carrier protein] (n-C12:1) + Nicotinamide adenine dinucleotide phosphate | cytosol | 1.3.1.10 | NC_014370_1_1267 | -
Enoyl-[acyl-carrier-protein] reductase (NADPH) (n-C8:0) | H+ + Nicotinamide adenine dinucleotide phosphate - reduced + Trans-Oct-2-enoyl-[acyl-carrier protein] -> Nicotinamide adenine dinucleotide phosphate + Octanoyl-ACP (n-C8:0ACP) | cytosol | 2.3.1.86 | NC_014370_1_1267 | -
Enoyl-[acyl-carrier-protein] reductase (NADPH) (n-C6:0) | H+ + Nicotinamide adenine dinucleotide phosphate - reduced + Trans-Hex-2-enoyl-[acyl-carrier protein] -> Hexanoyl-ACP (n-C6:0ACP) + Nicotinamide adenine dinucleotide phosphate | cytosol | 2.3.1.86 | NC_014370_1_1267 | -
Enoyl-[acyl-carrier-protein] reductase (NADPH) (n-C4:0) | But-2-enoyl-[acyl-carrier protein] + H+ + Nicotinamide adenine dinucleotide phosphate - reduced -> Butyryl-ACP (n-C4:0ACP) + Nicotinamide adenine dinucleotide phosphate | cytosol | 2.3.1.86 | NC_014370_1_1267 | -
D-alanine-D-alanine ligase (reversible) | 2 D-Alanine + ATP <-> ADP + D-Alanyl-D-alanine + H+ + Phosphate | cytosol | 6.3.2.4 | NC_014370_1_1217 | -
UDP-N-acetylmuramoyl-L-alanyl-D-glutamyl-meso-2,6-diaminopimeloyl-D-alanyl-D-alanine synthetase | D-Alanyl-D-alanine + ATP + UDP-N-acetylmuramoyl-L-alanyl-D-gamma-glutamyl-meso-2,6-diaminopimelate -> ADP + H+ + Phosphate + UDP-N-acetylmuramoyl-L-alanyl-D-glutamyl-meso-2,6-diaminopimeloyl-D-alanyl-D-alanine | cytosol | 6.3.2.10 | NC_014370_1_1249 | -
Phospho-N-acetylmuramoyl-pentapeptide-transferase (meso-2,6-diaminopimelate) | Undecaprenyl phosphate + UDP-N-acetylmuramoyl-L-alanyl-D-glutamyl-meso-2,6-diaminopimeloyl-D-alanyl-D-alanine -> Undecaprenyl-diphospho-N-acetylmuramoyl-L-alanyl-D-glutamyl-meso-2,6-diaminopimeloyl-D-alanyl-D-alanine + UMP | cytosol | 2.7.8.13 | NC_014370_1_222 | -
UDP-N-acetylglucosamine-N-acetylmuramyl-(pentapeptide)pyrophosphoryl-undecaprenol N-acetylglucosamine transferase | UDP-N-acetyl-D-glucosamine + Undecaprenyl-diphospho-N-acetylmuramoyl-L-alanyl-D-glutamyl-meso-2,6-diaminopimeloyl-D-alanyl-D-alanine -> H+ + Undecaprenyl-diphospho-N-acetylmuramoyl-(N-acetylglucosamine)-L-ala-D-glu-meso-2,6-diaminopimeloyl-D-ala-D-ala + UDP | cytosol | 2.4.1.227 | NC_014370_1_219 | -
PBP substrate translocator | Undecaprenyl-diphospho-N-acetylmuramoyl-(N-acetylglucosamine)-L-ala-D-glu-meso-2,6-diaminopimeloyl-D-ala-D-ala [cytosol] <-> Undecaprenyl-diphospho-N-acetylmuramoyl-(N-acetylglucosamine)-L-ala-D-glu-meso-2,6-diaminopimeloyl-D-ala-D-ala [extracellular space] | several | - | - | -
Ethanolamine ammonia-lyase | Ethanolamine -> Acetaldehyde + Ammonium | cytosol | 4.3.1.7 | - | -
Fatty-acid-CoA ligase (decanoate transport via vectoral Co-A coupling) | ATP [cytosol] + Coenzyme A [cytosol] + Decanoate (n-C10:0) [periplasm] + H+ [periplasm] -> AMP [cytosol] + Decanoyl-CoA (n-C10:0CoA) [cytosol] + H+ [cytosol] + Diphosphate [cytosol] | several | - | NC_014371_1_543 | -
Fatty-acid-CoA thioesterase (decanoate) | Decanoyl-CoA (n-C10:0CoA) + H2O -> Coenzyme A + Decanoate (n-C10:0) + H+ | cytosol | 3.1.2.2 | - | -
Fatty-acid-CoA ligase (dodecanoate transport via vectoral Co-A coupling) | ATP [cytosol] + Coenzyme A [cytosol] + Dodecanoate (n-C12:0) [periplasm] + H+ [periplasm] -> AMP [cytosol] + Dodecanoyl-CoA (n-C12:0CoA) [cytosol] + H+ [cytosol] + Diphosphate [cytosol] | several | - | NC_014371_1_543 | -
Fatty-acid-CoA thioesterase (dodecanoate) | Dodecanoyl-CoA (n-C12:0CoA) + H2O -> Coenzyme A + Dodecanoate (n-C12:0) + H+ | cytosol | 3.1.2.2 | - | -
Fatty-acid-CoA ligase (tetradecanoate transport via vectoral Co-A coupling) | ATP [cytosol] + Coenzyme A [cytosol] + H+ [periplasm] + Tetradecanoate (n-C14:0) [periplasm] -> AMP [cytosol] + H+ [cytosol] + Diphosphate [cytosol] + Tetradecanoyl-CoA (n-C14:0CoA) [cytosol] | several | - | NC_014371_1_543 | -
Fatty-acid-CoA thioesterase (tetradecanoate) | H2O + Tetradecanoyl-CoA (n-C14:0CoA) -> Coenzyme A + H+ + Tetradecanoate (n-C14:0) | cytosol | 3.1.2.2 | - | -
Fatty-acid-CoA ligase (tetradecenoate transport via vectoral Co-A coupling) | ATP [cytosol] + Coenzyme A [cytosol] + H+ [periplasm] + Tetradecenoate (n-C14:1) [periplasm] -> AMP [cytosol] + H+ [cytosol] + Diphosphate [cytosol] + Tetradecenoyl-CoA (n-C14:1CoA) [cytosol] | several | - | NC_014371_1_543 | -
Fatty-acid-CoA thioesterase (tetradecenoate) | H2O + Tetradecenoyl-CoA (n-C14:1CoA) -> Coenzyme A + H+ + Tetradecenoate (n-C14:1) | cytosol | - | - | -
Fatty-acid-CoA ligase (hexadecanoate transport via vectoral Co-A coupling) | ATP [cytosol] + Coenzyme A [cytosol] + H+ [periplasm] + Hexadecanoate (n-C16:0) [periplasm] -> AMP [cytosol] + H+ [cytosol] + Palmitoyl-CoA (n-C16:0CoA) [cytosol] + Diphosphate [cytosol] | several | - | NC_014371_1_543 | -
Fatty-acid-CoA thioesterase (hexadecanoate) | H2O + Palmitoyl-CoA (n-C16:0CoA) -> Coenzyme A + H+ + Hexadecanoate (n-C16:0) | cytosol | 3.1.2.22 | - | -
Fatty-acid-CoA ligase (hexadecenoate transport via vectoral Co-A coupling) | ATP [cytosol] + Coenzyme A [cytosol] + H+ [periplasm] + Hexadecenoate (n-C16:1) [periplasm] -> AMP [cytosol] + H+ [cytosol] + Hexadecenoyl-CoA (n-C16:1CoA) [cytosol] + Diphosphate [cytosol] | several | - | NC_014371_1_543 | -
Fatty-acid-CoA thioesterase (hexadecenoate) | H2O + Hexadecenoyl-CoA (n-C16:1CoA) -> Coenzyme A + H+ + Hexadecenoate (n-C16:1) | cytosol | - | - | -
Fatty-acid-CoA ligase (octadecanoate transport via vectoral Co-A coupling) | ATP [cytosol] + Coenzyme A [cytosol] + H+ [periplasm] + Octadecanoate (n-C18:0) [periplasm] -> AMP [cytosol] + H+ [cytosol] + Diphosphate [cytosol] + Stearoyl-CoA (n-C18:0CoA) [cytosol] | several | - | NC_014371_1_543 | -
Fatty-acid-CoA thioesterase (octadecanoate) | H2O + Stearoyl-CoA (n-C18:0CoA) -> Coenzyme A + H+ + Octadecanoate (n-C18:0) | cytosol | 3.1.2.2 | - | -
Fatty-acid-CoA ligase (octadecenoate transport via vectoral Co-A coupling) | ATP [cytosol] + Coenzyme A [cytosol] + H+ [periplasm] + Octadecenoate (n-C18:1) [periplasm] -> AMP [cytosol] + H+ [cytosol] + Octadecenoyl-CoA (n-C18:1CoA) [cytosol] + Diphosphate [cytosol] | several | - | NC_014371_1_543 | -
Fatty-acid-CoA thioesterase (octadecenoate) | H2O + Octadecenoyl-CoA (n-C18:1CoA) -> Coenzyme A + H+ + Octadecenoate (n-C18:1) | cytosol | - | - | -
Fatty-acid-CoA ligase (hexanoate transport via vectoral Co-A coupling) | ATP [cytosol] + Coenzyme A [cytosol] + H+ [periplasm] + Hexanoate (n-C6:0) [periplasm] -> AMP [cytosol] + H+ [cytosol] + Hexanoyl-CoA (n-C6:0CoA) [cytosol] + Diphosphate [cytosol] | several | - | NC_014371_1_543 | -
Fatty-acid-CoA thioesterase (hexanoate) | H2O + Hexanoyl-CoA (n-C6:0CoA) -> Coenzyme A + H+ + Hexanoate (n-C6:0) | cytosol | - | - | -
Fatty-acid-CoA ligase (octanoate transport via vectoral Co-A coupling) | ATP [cytosol] + Coenzyme A [cytosol] + H+ [periplasm] + Octanoate (n-C8:0) [periplasm] -> AMP [cytosol] + H+ [cytosol] + Octanoyl-CoA (n-C8:0CoA) [cytosol] + Diphosphate [cytosol] | several | - | NC_014371_1_543 | -
Fatty-acid-CoA thioesterase (octanoate) | H2O + Octanoyl-CoA (n-C8:0CoA) -> Coenzyme A + H+ + Octanoate (n-C8:0) | cytosol | - | - | -
Glucosamine-1-phosphate N-acetyltransferase | Acetyl-CoA + D-Glucosamine 1-phosphate -> N-Acetyl-D-glucosamine 1-phosphate + Coenzyme A + H+ | cytosol | 2.3.1.157 | NC_014370_1_940 | -
UDP-N-acetylglucosamine diphosphorylase | N-Acetyl-D-glucosamine 1-phosphate + H+ + UTP -> Diphosphate + UDP-N-acetyl-D-glucosamine | cytosol | 2.7.7.23 | NC_014370_1_940 | -
UDP-N-acetylglucosamine:undecaprenylphosphate N-acetylglucosamine -1-phosphate transferase | UDP-N-acetyl-D-glucosamine + Undecaprenyl phosphate -> UMP + Undecaprenyl diphospho N-acetyl-glucosamine | cytosol | - | - | -
UDP-N-acetylglucosamine 1-carboxyvinyltransferase | Phosphoenolpyruvate + UDP-N-acetyl-D-glucosamine -> Phosphate + UDP-N-acetyl-3-O-(1-carboxyvinyl)-D-glucosamine | cytosol | 2.5.1.7 | NC_014370_1_261 | -
UDP-N-acetylenolpyruvoylglucosamine reductase | H+ + Nicotinamide adenine dinucleotide phosphate - reduced + UDP-N-acetyl-3-O-(1-carboxyvinyl)-D-glucosamine -> Nicotinamide adenine dinucleotide phosphate + UDP-N-acetylmuramate | cytosol | 1.3.1.98 | NC_014371_1_116 | -
UDP-N-acetylmuramoyl-L-alanine synthetase | L-Alanine + ATP + UDP-N-acetylmuramate -> ADP + H+ + Phosphate + UDP-N-acetylmuramoyl-L-alanine | cytosol | 6.3.2.8 | NC_014370_1_218 | -
UDP-N-acetylmuramoyl-L-alanyl-D-glutamate synthetase | ATP + D-Glutamate + UDP-N-acetylmuramoyl-L-alanine -> ADP + H+ + Phosphate + UDP-N-acetylmuramoyl-L-alanyl-D-glutamate | cytosol | 6.3.2.9 | NC_014370_1_221 | -
UDP-N-acetylmuramoyl-L-alanyl-D-glutamyl-meso-2,6-diaminopimelate synthetase | Meso-2,6-Diaminoheptanedioate + ATP + UDP-N-acetylmuramoyl-L-alanyl-D-glutamate -> ADP + H+ + Phosphate + UDP-N-acetylmuramoyl-L-alanyl-D-gamma-glutamyl-meso-2,6-diaminopimelate | cytosol | 6.3.2.13 | NC_014370_1_223 | -
Alpha-D-glucose cytidylyltransferase | CTP + D-Glucose 1-phosphate + H+ <-> Diphosphate + CDP-glucose | cytosol | 2.7.7.33 | - | -
CDP glucose 4 6 dehydratase | CDP-glucose -> H2O + CDP-4-dehydro-6-deoxy-D-glucose | cytosol | 4.2.1.45 | - | -
CDP 4 dehydro 6 deoxyglucose reductase | H+ + Nicotinamide adenine dinucleotide - reduced + CDP-4-dehydro-6-deoxy-D-glucose -> H2O + Nicotinamide adenine dinucleotide + CDP-4-dehydro-3-6-dideoxy-D-glucose | cytosol | - | - | -
CDP abequose synthase | H+ + Nicotinamide adenine dinucleotide - reduced + CDP-4-dehydro-3-6-dideoxy-D-glucose -> Nicotinamide adenine dinucleotide + CDP-abequose | cytosol | - | - | -
Abequosyl transferase | CDP-abequose + Undecaprenyl diphosphate galactose-rhamnose-mannose -> CDP + H+ + Undecaprenyl diphosphate galactose-rhamnose-mannose-abequose | cytosol | - | - | -
O-antigen Acetyl-Transferase | Acetyl-CoA + Undecaprenyl diphosphate galactose-rhamnose-mannose-abequose -> Coenzyme A + Undecaprenyl diphosphate galactose-rhamnose-mannose-abequose-acetyl | cytosol | - | - | -
Glucose-1-phosphate thymidylyltransferase | DTTP + D-Glucose 1-phosphate + H+ -> DTDPglucose + Diphosphate | cytosol | 2.7.7.24 | NC_014370_1_618 | -
DTDPglucose 4,6-dehydratase | DTDPglucose -> DTDP-4-dehydro-6-deoxy-D-glucose + H2O | cytosol | 4.2.1.46 | NC_014370_1_1412 or NC_014371_1_456 | -
DTDP-4-dehydrorhamnose 3,5-epimerase | DTDP-4-dehydro-6-deoxy-D-glucose -> DTDP-4-dehydro-6-deoxy-L-mannose | cytosol | 5.1.3.13 | NC_014371_1_250 | -
DTDP-4-dehydrorhamnose reductase | DTDP-4-dehydro-6-deoxy-L-mannose + H+ + Nicotinamide adenine dinucleotide phosphate - reduced -> DTDP-L-rhamnose + Nicotinamide adenine dinucleotide phosphate | cytosol | 1.1.1.133 | NC_014370_1_920 | -
Rhamnosyl transferase | DTDP-L-rhamnose + Undecaprenyl diphosphate galactose -> DTDP + H+ + Undecaprenyl diphosphate galactose-rhamnose | cytosol | - | - | -
Mannosyl transferase | GDP-D-mannose + Undecaprenyl diphosphate galactose-rhamnose -> GDP + H+ + Undecaprenyl diphosphate galactose-rhamnose-mannose | cytosol | - | - | -
UTP-glucose-1-phosphate uridylyltransferase (irreversible) | D-Glucose 1-phosphate + H+ + UTP -> Diphosphate + UDPglucose | cytosol | 2.7.7.9 | - | -
UDPglucose 6-dehydrogenase | H2O + 2 Nicotinamide adenine dinucleotide + UDPglucose -> 3 H+ + 2 Nicotinamide adenine dinucleotide - reduced + UDP-D-glucuronate | cytosol | 1.1.1.22 | NC_014370_1_539 | -
Glutamine-fructose-6-phosphate transaminase | D-Fructose 6-phosphate + L-Glutamine -> D-Glucosamine 6-phosphate + L-Glutamate | cytosol | 2.6.1.16 | NC_014370_1_882 | -
Phosphoglucosamine mutase | D-Glucosamine 1-phosphate <-> D-Glucosamine 6-phosphate | cytosol | 5.4.2.10 | - | -
Glutamate racemase | D-Glutamate <-> L-Glutamate | cytosol | 5.1.1.3 | NC_014370_1_1368 | -
Myo-inositol 1-phosphatase | H2O + 1D-myo-Inositol 1-phosphate -> Myo-Inositol + Phosphate | cytosol | 3.1.3.25 | - | -
Phosphlipase A (phosphatidylethanolamine) | H2O + 0.02 Phosphatidylethanolamine (ecoli) -> H+ + 0.36 Hexadecanoate (n-C16:0) + 0.07 Hexadecenoate (n-C16:1) + 0.5 Octadecenoate (n-C18:1) + 0.02 Tetradecanoate (n-C14:0) + 0.05 Tetradecenoate (n-C14:1) + 0.02 Acyl-glycerophosphoethanolamine (E.coli) | cytosol | - | - | -
Lysophospholipase L (acyl-glycerophosphoethanolamine) | H2O + 0.02 Acyl-glycerophosphoethanolamine (E.coli) -> Sn-Glycero-3-phosphoethanolamine + H+ + 0.36 Hexadecanoate (n-C16:0) + 0.07 Hexadecenoate (n-C16:1) + 0.5 Octadecenoate (n-C18:1) + 0.02 Tetradecanoate (n-C14:0) + 0.05 Tetradecenoate (n-C14:1) | cytosol | - | - | -
Undecaprenyl-diphosphatase | H2O + Undecaprenyl diphosphate -> H+ + Phosphate + Undecaprenyl phosphate | cytosol | - | NC_014370_1_497 | -
Undecaprenol-phosphate galactosephosphotransferase | 2 H+ + Undecaprenyl phosphate + UDPgalactose -> UMP + Undecaprenyl diphosphate galactose | cytosol | - | - | -
Undecaprenyl phosphate 4-amino-4-deoxy L-arabinose synthase | Undecaprenyl phosphate + Uridine 5''-diphospho-{beta}-4-deoxy-4-amino-L-arabinose -> Undecaprenyl phosphate-4-amino-4-deoxy-L-arabinose + UDP | cytosol | - | NC_014370_1_645 | -
Undecaprenyl-diphosphatase (periplasm) | H2O + Undecaprenyl diphosphate -> H+ + Phosphate + Undecaprenyl phosphate | periplasm | - | NC_014370_1_497 | -
UDPgalactopyranose mutase | UDPgalactose -> UDP-D-galacto-1,4-furanose | cytosol | 5.4.99.9 | - | -
GDP-mannose mannosyl hydrolase | GDP-D-mannose + H2O -> GDP + H+ + D-Mannose | cytosol | - | - | -
GDP-mannose phyrophosphatase | GDP-D-mannose + H2O -> GMP + 2 H+ + D-Mannose 1-phosphate | cytosol | 3.6.1.21 | - | -
Mannose-1-phosphate guanylyltransferase (GDP) | GDP + H+ + D-Mannose 1-phosphate -> GDP-D-mannose + Phosphate | cytosol | 2.7.7.22 | NC_014370_1_1275 or NC_014370_1_940 or NC_014371_1_257 | -

Subsystem: Cell Envelope Biosynthesis